filtered-Reactions.tbl (DriesClose/Validation-PaRMMoSaHN): erythritol biosynthesis I
Organism: an organism or community that the file does not name
4 reactions and 3 genes.

1. Ethanol:NADP+ oxidoreductase, EC 1.1.1.2
   NADP + Ethanol ⇌ H+ + NADPH + Acetaldehyde  (cytosol)
   Genes: HFBJIN_09995 or HFBJIN_12605
   KEGG R00746; MetaNetX MNXR95726

2. Glycerol:NADP+ oxidoreductase, EC 1.1.1.2
   NADP + Glycerol ⇌ H+ + NADPH + D-Glyceraldehyde  (cytosol)
   Genes: HFBJIN_09995 or HFBJIN_12605 or HFBJIN_19080
   KEGG R01041; MetaNetX MNXR95711

3. indole-3-ethanol:NADP+ oxidoreductase, EC 1.1.1.2
   NADP + Tryptophol ⇌ H+ + NADPH + Indoleacetaldehyde  (cytosol)
   Genes: HFBJIN_09995 or HFBJIN_12605
   KEGG R02680; MetaNetX MNXR107662

4. 6-Hydroxyhexanoate:NADP+ oxidoreductase, EC 1.1.1.2
   NADP + 6-Hydroxyhexanoate ⇌ H+ + NADPH + 6-Oxohexanoate  (cytosol)
   Genes: HFBJIN_09995 or HFBJIN_12605
   KEGG R05231; MetaNetX MNXR109407

Genes: HFBJIN_09995, HFBJIN_12605, HFBJIN_19080